A KEGG organism pathway
Organism: Mycobacterium canettii CIPT 140060008 (Prokaryotes > Bacteria > Actinomycetota > Mycobacterium) (part 2 of 8)
The steps and any description are KEGG's general ones. This genome's genes are matched to them by orthology.

Reaction sequence 5:
8. 1-(5-Phospho-D-ribosyl)-5-amino-4-imidazolecarboxylate <=> 1-(5'-Phosphoribosyl)-5-amino-4-(N-succinocarboxamide)-imidazole. ATP + 1-(5-Phospho-D-ribosyl)-5-amino-4-imidazolecarboxylate + L-Aspartate <=> ADP + Orthophosphate + 1-(5'-Phosphoribosyl)-5-amino-4-(N-succinocarboxamide)-imidazole (R04591, EC 6.3.2.6). Catalysed by phosphoribosylaminoimidazole-succinocarboxamide synthase: purC (BN44_10852).
9. 1-(5'-Phosphoribosyl)-5-amino-4-(N-succinocarboxamide)-imidazole <=> 1-(5'-Phosphoribosyl)-5-amino-4-imidazolecarboxamide. 1-(5'-Phosphoribosyl)-5-amino-4-(N-succinocarboxamide)-imidazole <=> Fumarate + 1-(5'-Phosphoribosyl)-5-amino-4-imidazolecarboxamide (R04559, EC 4.3.2.2). Catalysed by adenylosuccinate lyase: BN44_10849.
10. 1-(5'-Phosphoribosyl)-5-amino-4-imidazolecarboxamide <=> 1-(5'-Phosphoribosyl)-5-formamido-4-imidazolecarboxamide. 10-Formyltetrahydrofolate + 1-(5'-Phosphoribosyl)-5-amino-4-imidazolecarboxamide <=> Tetrahydrofolate + 1-(5'-Phosphoribosyl)-5-formamido-4-imidazolecarboxamide (R04560, EC 2.1.2.3). Catalysed by phosphoribosylaminoimidazolecarboxamide formyltransferase / IMP cyclohydrolase: purH (BN44_11058).
11. 1-(5'-Phosphoribosyl)-5-formamido-4-imidazolecarboxamide <=> IMP. IMP + H2O <=> 1-(5'-Phosphoribosyl)-5-formamido-4-imidazolecarboxamide (R01127, EC 3.5.4.10). Catalysed by phosphoribosylaminoimidazolecarboxamide formyltransferase / IMP cyclohydrolase: purH.

Reaction sequence 6:
1. beta-D-Glucose 6-phosphate <=> D-Glucono-1,5-lactone 6-phosphate. beta-D-Glucose 6-phosphate + NADP+ <=> D-Glucono-1,5-lactone 6-phosphate + NADPH + H+ (R02736, EC 1.1.1.363, 1.1.1.49). Catalysed by glucose-6-phosphate 1-dehydrogenase: zwf (BN44_11247), zwf (BN44_11626). Alternatively: beta-D-Glucose 6-phosphate + NAD+ <=> D-Glucono-1,5-lactone 6-phosphate + NADH + H+ (R10907, EC 1.1.1.363). Catalysed by glucose-6-phosphate 1-dehydrogenase: zwf.
2. D-Glucono-1,5-lactone 6-phosphate <=> 6-Phospho-D-gluconate. D-Glucono-1,5-lactone 6-phosphate + H2O <=> 6-Phospho-D-gluconate (R02035, EC 3.1.1.31). Catalysed by 6-phosphogluconolactonase: devB (BN44_11624).
3. 6-Phospho-D-gluconate <=> D-Ribulose 5-phosphate. 6-Phospho-D-gluconate + NADP+ <=> D-Ribulose 5-phosphate + CO2 + NADPH + H+ (R01528, EC 1.1.1.44). Catalysed by 6-phosphogluconate dehydrogenase: gnd (BN44_11248), gnd (BN44_40105). Alternatively: 6-Phospho-D-gluconate + NAD+ <=> D-Ribulose 5-phosphate + CO2 + NADH + H+ (R10221, EC 1.1.1.343). Catalysed by 6-phosphogluconate dehydrogenase: gnd.
4. D-Ribulose 5-phosphate <=> D-Xylulose 5-phosphate (R01529, EC 5.1.3.1). Catalysed by ribulose-phosphate 3-epimerase: rpe (BN44_11584).
5. From the product of step 3: D-Ribulose 5-phosphate <=> D-Ribose 5-phosphate. D-Ribose 5-phosphate <=> D-Ribulose 5-phosphate (R01056, EC 5.3.1.6). Catalysed by ribose 5-phosphate isomerase B: rpiB (BN44_50449).
6. D-Ribose 5-phosphate + D-Xylulose 5-phosphate <=> Sedoheptulose 7-phosphate + D-Glyceraldehyde 3-phosphate. Sedoheptulose 7-phosphate + D-Glyceraldehyde 3-phosphate <=> D-Ribose 5-phosphate + D-Xylulose 5-phosphate (R01641, EC 2.2.1.1). Catalysed by transketolase: tkt (BN44_11628).
7. Sedoheptulose 7-phosphate + D-Glyceraldehyde 3-phosphate <=> D-Erythrose 4-phosphate + D-Fructose 6-phosphate (R08575, EC 2.2.1.2). Catalysed by transaldolase: tal (BN44_11627).
8. D-Erythrose 4-phosphate + D-Xylulose 5-phosphate <=> D-Fructose 6-phosphate + D-Glyceraldehyde 3-phosphate. D-Fructose 6-phosphate + D-Glyceraldehyde 3-phosphate <=> D-Erythrose 4-phosphate + D-Xylulose 5-phosphate (R01067, EC 2.2.1.1). Catalysed by transketolase: tkt.
9. D-Fructose 6-phosphate <=> alpha-D-Glucose 6-phosphate. alpha-D-Glucose 6-phosphate <=> D-Fructose 6-phosphate (R13199, EC 5.3.1.9). Catalysed by glucose-6-phosphate isomerase: pgi (BN44_11044).
10. alpha-D-Glucose 6-phosphate <=> beta-D-Glucose 6-phosphate (R02739, EC 5.3.1.9). Catalysed by glucose-6-phosphate isomerase: pgi.

Reaction sequence 7:
1. Pyruvate <=> (S)-2-Acetolactate. (S)-2-Acetolactate + CO2 <=> 2 Pyruvate (R00226, EC 2.2.1.6). Catalysed by acetolactate synthase I/II/III large subunit: ilvB (BN44_60490), BN44_80146, ilvX (BN44_90003); acetolactate synthase I/III small subunit: ilvH (BN44_60489).
2. (S)-2-Acetolactate <=> 3-Hydroxy-3-methyl-2-oxobutanoic acid (R05071, EC 1.1.1.86). Catalysed by ketol-acid reductoisomerase: ilvC (BN44_60488).
3. 3-Hydroxy-3-methyl-2-oxobutanoic acid => (R)-2,3-Dihydroxy-3-methylbutanoate. (R)-2,3-Dihydroxy-3-methylbutanoate + NADP+ <=> 3-Hydroxy-3-methyl-2-oxobutanoic acid + NADPH + H+ (R04440, EC 1.1.1.86). Catalysed by ketol-acid reductoisomerase: ilvC.
* Alternative to steps 2-3: (S)-2-Acetolactate => (R)-2,3-Dihydroxy-3-methylbutanoate. (R)-2,3-Dihydroxy-3-methylbutanoate + NADP+ <=> (S)-2-Acetolactate + NADPH + H+ (R04439, EC 1.1.1.86). Catalysed by ketol-acid reductoisomerase: ilvC.
4. (R)-2,3-Dihydroxy-3-methylbutanoate <=> 3-Methyl-2-oxobutanoic acid. (R)-2,3-Dihydroxy-3-methylbutanoate <=> 3-Methyl-2-oxobutanoic acid + H2O (R04441, EC 4.2.1.9). Catalysed by dihydroxy-acid dehydratase: ilvD (BN44_10222).
5. 3-Methyl-2-oxobutanoic acid <=> L-Valine. L-Valine + 2-Oxoglutarate <=> 3-Methyl-2-oxobutanoic acid + L-Glutamate (R01214, EC 2.6.1.42). Catalysed by branched-chain amino acid aminotransferase: ilvE (BN44_50147).
6. New starting compound: 2-Oxobutanoate <=> (S)-2-Aceto-2-hydroxybutanoate. Pyruvate + 2-Oxobutanoate <=> (S)-2-Aceto-2-hydroxybutanoate + CO2 (R08648, EC 2.2.1.6). Catalysed by acetolactate synthase I/II/III large subunit: ilvB, BN44_80146, ilvX; acetolactate synthase I/III small subunit: ilvH.
7. (S)-2-Aceto-2-hydroxybutanoate <=> (R)-3-Hydroxy-3-methyl-2-oxopentanoate (R05069, EC 1.1.1.86). Catalysed by ketol-acid reductoisomerase: ilvC.
8. (R)-3-Hydroxy-3-methyl-2-oxopentanoate => (R)-2,3-Dihydroxy-3-methylpentanoate. (R)-2,3-Dihydroxy-3-methylpentanoate + NADP+ <=> (R)-3-Hydroxy-3-methyl-2-oxopentanoate + NADPH + H+ (R05068, EC 1.1.1.86). Catalysed by ketol-acid reductoisomerase: ilvC.
9. (R)-2,3-Dihydroxy-3-methylpentanoate <=> (S)-3-Methyl-2-oxopentanoic acid. (R)-2,3-Dihydroxy-3-methylpentanoate <=> (S)-3-Methyl-2-oxopentanoic acid + H2O (R05070, EC 4.2.1.9). Catalysed by dihydroxy-acid dehydratase: ilvD.
10. (S)-3-Methyl-2-oxopentanoic acid <=> L-Isoleucine. L-Isoleucine + 2-Oxoglutarate <=> (S)-3-Methyl-2-oxopentanoic acid + L-Glutamate (R02199, EC 2.6.1.42). Catalysed by branched-chain amino acid aminotransferase: ilvE.

Reaction sequence 8:
1. alpha-D-Glucose <=> alpha-D-Glucose 6-phosphate. ATP + alpha-D-Glucose <=> ADP + alpha-D-Glucose 6-phosphate (R01786, EC 2.7.1.2). Catalysed by glucokinase: BN44_10712. Alternatively: Polyphosphate + alpha-D-Glucose <=> Polyphosphate + alpha-D-Glucose 6-phosphate (R02189, EC 2.7.1.63). Catalysed by polyphosphate glucokinase: ppgK (BN44_60155).
2. alpha-D-Glucose 6-phosphate <=> D-Fructose 6-phosphate. Reaction R13199 (pgi), as in step 9 of reaction sequence 6.
3. D-Fructose 6-phosphate <=> D-Fructose 1,6-bisphosphate. ATP + D-Fructose 6-phosphate <=> ADP + D-Fructose 1,6-bisphosphate (R00756, EC 2.7.1.11). Catalysed by 6-phosphofructokinase 2: pfkB (BN44_40319); ATP-dependent phosphofructokinase / diphosphate-dependent phosphofructokinase: pfkA (BN44_60498).
4. D-Fructose 1,6-bisphosphate <=> Glycerone phosphate + D-Glyceraldehyde 3-phosphate (R01068, EC 4.1.2.13). Catalysed by fructose-bisphosphate aldolase, class II: fba (BN44_10404).
5. Glycerone phosphate <=> D-Glyceraldehyde 3-phosphate. D-Glyceraldehyde 3-phosphate <=> Glycerone phosphate (R01015, EC 5.3.1.1). Catalysed by triosephosphate isomerase (TIM): tpi (BN44_11614).
6. D-Glyceraldehyde 3-phosphate <=> 3-Phospho-D-glyceroyl phosphate. D-Glyceraldehyde 3-phosphate + Orthophosphate + NAD+ <=> 3-Phospho-D-glyceroyl phosphate + NADH + H+ (R01061, EC 1.2.1.12). Catalysed by glyceraldehyde 3-phosphate dehydrogenase (phosphorylating): gap (BN44_11612).
7. 3-Phospho-D-glyceroyl phosphate <=> 3-Phospho-D-glycerate. ATP + 3-Phospho-D-glycerate <=> ADP + 3-Phospho-D-glyceroyl phosphate (R01512, EC 2.7.2.3). Catalysed by phosphoglycerate kinase: pgk (BN44_11613).
8. 3-Phospho-D-glycerate <=> 2-Phospho-D-glycerate. 2-Phospho-D-glycerate <=> 3-Phospho-D-glycerate (R01518, EC 5.4.2.11). Catalysed by 2,3-bisphosphoglycerate-dependent phosphoglycerate mutase: gpm (BN44_10542).
9. 2-Phospho-D-glycerate <=> Phosphoenolpyruvate. 2-Phospho-D-glycerate <=> Phosphoenolpyruvate + H2O (R00658, EC 4.2.1.11). Catalysed by enolase 1/2/3: eno (BN44_11138).
10. Phosphoenolpyruvate <=> Pyruvate. ATP + Pyruvate <=> ADP + Phosphoenolpyruvate (R00200, EC 2.7.1.40). Catalysed by pyruvate kinase: pykA (BN44_20174).

Reaction sequence 9:
1. 5-Phospho-alpha-D-ribose 1-diphosphate <=> 1-(5-Phospho-D-ribosyl)-ATP. 1-(5-Phospho-D-ribosyl)-ATP + Diphosphate <=> ATP + 5-Phospho-alpha-D-ribose 1-diphosphate (R01071, EC 2.4.2.17). Catalysed by ATP phosphoribosyltransferase: hisG (BN44_50048).
2. 1-(5-Phospho-D-ribosyl)-ATP <=> Phosphoribosyl-AMP. 1-(5-Phospho-D-ribosyl)-ATP + H2O <=> Phosphoribosyl-AMP + Diphosphate (R04035, EC 3.6.1.31). Catalysed by phosphoribosyl-ATP pyrophosphohydrolase: hisE (BN44_50049).
3. Phosphoribosyl-AMP <=> 5-(5-Phospho-D-ribosylaminoformimino)-1-(5-phosphoribosyl)-imidazole-4-carboxamide. Phosphoribosyl-AMP + H2O <=> 5-(5-Phospho-D-ribosylaminoformimino)-1-(5-phosphoribosyl)-imidazole-4-carboxamide (R04037, EC 3.5.4.19). Catalysed by phosphoribosyl-AMP cyclohydrolase: hisI (BN44_20162).
4. 5-(5-Phospho-D-ribosylaminoformimino)-1-(5-phosphoribosyl)-imidazole-4-carboxamide <=> N-(5'-Phospho-D-1'-ribulosylformimino)-5-amino-1-(5''-phospho-D-ribosyl)-4-imidazolecarboxamide (R04640, EC 5.3.1.16). Catalysed by phosphoribosyl isomerase A: hisA (BN44_20159).
5. N-(5'-Phospho-D-1'-ribulosylformimino)-5-amino-1-(5''-phospho-D-ribosyl)-4-imidazolecarboxamide <=> D-erythro-1-(Imidazol-4-yl)glycerol 3-phosphate. N-(5'-Phospho-D-1'-ribulosylformimino)-5-amino-1-(5''-phospho-D-ribosyl)-4-imidazolecarboxamide + L-Glutamine <=> D-erythro-1-(Imidazol-4-yl)glycerol 3-phosphate + 1-(5'-Phosphoribosyl)-5-amino-4-imidazolecarboxamide + L-Glutamate (R04558, EC 4.3.2.10). Catalysed by imidazole glycerol-phosphate synthase subunit HisF: hisF (BN44_20161); imidazole glycerol-phosphate synthase subunit HisH: hisH (BN44_20158).
6. D-erythro-1-(Imidazol-4-yl)glycerol 3-phosphate <=> 3-(Imidazol-4-yl)-2-oxopropyl phosphate. D-erythro-1-(Imidazol-4-yl)glycerol 3-phosphate <=> 3-(Imidazol-4-yl)-2-oxopropyl phosphate + H2O (R03457, EC 4.2.1.19). Catalysed by imidazoleglycerol-phosphate dehydratase: hisB (BN44_20157).
7. 3-(Imidazol-4-yl)-2-oxopropyl phosphate <=> L-Histidinol phosphate. L-Histidinol phosphate + 2-Oxoglutarate <=> 3-(Imidazol-4-yl)-2-oxopropyl phosphate + L-Glutamate (R03243, EC 2.6.1.9). Catalysed by histidinol-phosphate aminotransferase: BN44_120179, hisC (BN44_20156), cobC (BN44_50172).
8. L-Histidinol phosphate <=> L-Histidinol. L-Histidinol phosphate + H2O <=> L-Histidinol + Orthophosphate (R03013, EC 3.1.3.15). Catalysed by histidinol-phosphatase: BN44_60644.
9. L-Histidinol <=> L-Histidinal. L-Histidinol + NAD+ <=> L-Histidinal + NADH + H+ (R03012, EC 1.1.1.23). Catalysed by histidinol dehydrogenase: hisD (BN44_20155).
10. L-Histidinal <=> L-Histidine. L-Histidinal + H2O + NAD+ <=> L-Histidine + NADH + H+ (R01163, EC 1.1.1.23). Catalysed by histidinol dehydrogenase: hisD.

Reaction sequence 10:
1. L-Aspartate <=> 4-Phospho-L-aspartate. ATP + L-Aspartate <=> ADP + 4-Phospho-L-aspartate (R00480, EC 2.7.2.4). Catalysed by aspartate kinase: ask (BN44_120108).
2. 4-Phospho-L-aspartate <=> L-Aspartate 4-semialdehyde. L-Aspartate 4-semialdehyde + Orthophosphate + NADP+ <=> 4-Phospho-L-aspartate + NADPH + H+ (R02291, EC 1.2.1.11). Catalysed by aspartate-semialdehyde dehydrogenase: asd (BN44_120107).
3. L-Aspartate 4-semialdehyde <=> (2S,4S)-4-Hydroxy-2,3,4,5-tetrahydrodipicolinate. L-Aspartate 4-semialdehyde + Pyruvate <=> (2S,4S)-4-Hydroxy-2,3,4,5-tetrahydrodipicolinate + H2O (R10147, EC 4.3.3.7). Catalysed by 4-hydroxy-tetrahydrodipicolinate synthase: dapA (BN44_60213).
4. (2S,4S)-4-Hydroxy-2,3,4,5-tetrahydrodipicolinate <=> 2,3,4,5-Tetrahydrodipicolinate. 2,3,4,5-Tetrahydrodipicolinate + NAD+ + H2O <=> (2S,4S)-4-Hydroxy-2,3,4,5-tetrahydrodipicolinate + NADH + H+ (R04198, EC 1.17.1.8). Catalysed by 4-hydroxy-tetrahydrodipicolinate reductase: dapB (BN44_60235). Alternatively: 2,3,4,5-Tetrahydrodipicolinate + NADP+ + H2O <=> (2S,4S)-4-Hydroxy-2,3,4,5-tetrahydrodipicolinate + NADPH + H+ (R04199, EC 1.17.1.8). Catalysed by 4-hydroxy-tetrahydrodipicolinate reductase: dapB.
5. 2,3,4,5-Tetrahydrodipicolinate <=> N-Succinyl-2-L-amino-6-oxoheptanedioate. Succinyl-CoA + 2,3,4,5-Tetrahydrodipicolinate + H2O <=> CoA + N-Succinyl-2-L-amino-6-oxoheptanedioate (R04365, EC 2.3.1.117). Catalysed by 2,3,4,5-tetrahydropyridine-2,6-dicarboxylate N-succinyltransferase: BN44_11342.
6. N-Succinyl-2-L-amino-6-oxoheptanedioate <=> N-Succinyl-LL-2,6-diaminoheptanedioate. N-Succinyl-LL-2,6-diaminoheptanedioate + 2-Oxoglutarate <=> N-Succinyl-2-L-amino-6-oxoheptanedioate + L-Glutamate (R04475, EC 2.6.1.17). Catalysed by acetylornithine/N-succinyldiaminopimelate aminotransferase: argD (BN44_20217); N-succinyldiaminopimelate aminotransferase: BN44_10939.
7. N-Succinyl-LL-2,6-diaminoheptanedioate <=> LL-2,6-Diaminoheptanedioate. N-Succinyl-LL-2,6-diaminoheptanedioate + H2O <=> Succinate + LL-2,6-Diaminoheptanedioate (R02734, EC 3.5.1.18). Catalysed by succinyl-diaminopimelate desuccinylase: dapE (BN44_11343).
8. LL-2,6-Diaminoheptanedioate <=> meso-2,6-Diaminoheptanedioate (R02735, EC 5.1.1.7). Catalysed by diaminopimelate epimerase: dapF (BN44_60182).
9. meso-2,6-Diaminoheptanedioate <=> L-Lysine. meso-2,6-Diaminoheptanedioate <=> L-Lysine + CO2 (R00451, EC 4.1.1.20). Catalysed by diaminopimelate decarboxylase: lysA (BN44_11447).

Reaction sequence 11 (genes listed for only part of it):
1. L-Aspartate <=> 4-Phospho-L-aspartate. Reaction R00480 (ask), as in step 1 of reaction sequence 10.
2. 4-Phospho-L-aspartate <=> L-Aspartate 4-semialdehyde. Reaction R02291 (asd), as in step 2 of reaction sequence 10.
3. L-Aspartate 4-semialdehyde <=> L-Homoserine. L-Homoserine + NAD+ <=> L-Aspartate 4-semialdehyde + NADH + H+ (R01773, EC 1.1.1.3). Catalysed by homoserine dehydrogenase: thrA (BN44_11448). Alternatively: L-Homoserine + NADP+ <=> L-Aspartate 4-semialdehyde + NADPH + H+ (R01775, EC 1.1.1.3). Catalysed by homoserine dehydrogenase: thrA.
4. L-Homoserine <=> O-Succinyl-L-homoserine. Succinyl-CoA + L-Homoserine <=> CoA + O-Succinyl-L-homoserine (R01777, EC 2.3.1.46). Catalysed by homoserine O-acetyltransferase/O-succinyltransferase: metX (BN44_70141).
5. O-Succinyl-L-homoserine <=> L-Cystathionine. O-Succinyl-L-homoserine + L-Cysteine <=> L-Cystathionine + Succinate (R03260, EC 2.5.1.48). Catalysed by cystathionine gamma-synthase: metB (BN44_11196).
6. From the product of step 3: L-Homoserine <=> O-Phospho-L-homoserine. ATP + L-Homoserine <=> ADP + O-Phospho-L-homoserine (R01771, EC 2.7.1.39). Catalysed by homoserine kinase: thrB (BN44_11451).
7. O-Phospho-L-homoserine <=> L-Cystathionine. Reaction R13363. No gene is listed for this step.
8. L-Cystathionine <=> L-Homocysteine. L-Cystathionine + H2O <=> L-Homocysteine + Ammonia + Pyruvate (R01286, EC 4.4.1.13). Catalysed by cysteine-S-conjugate beta-lyase: BN44_10092, BN44_50244.
9. L-Homocysteine <=> L-Methionine. 5-Methyltetrahydrofolate + L-Homocysteine <=> Tetrahydrofolate + L-Methionine (R00946, EC 2.1.1.13). Catalysed by 5-methyltetrahydrofolate--homocysteine methyltransferase: metH (BN44_50051). Alternatively: 5-Methyltetrahydropteroyltri-L-glutamate + L-Homocysteine <=> Tetrahydropteroyltri-L-glutamate + L-Methionine (R04405, EC 2.1.1.14). Catalysed by 5-methyltetrahydropteroyltriglutamate--homocysteine methyltransferase: metE (BN44_11261).

Reaction sequence 12:
1. Cob(II)yrinate a,c diamide <=> Adenosyl cobyrinate a,c diamide. 2 ATP + 2 Cob(II)yrinate a,c diamide + [Reduced NADPH---hemoprotein reductase] <=> 2 Triphosphate + 2 Adenosyl cobyrinate a,c diamide + [Oxidized NADPH---hemoprotein reductase] (R12184, EC 2.5.1.17). Catalysed by cob(I)alamin adenosyltransferase: BN44_11470; cob(I)alamin adenosyltransferase: cobO (BN44_60316).
2. Adenosyl cobyrinate a,c diamide <=> Adenosyl cobyrinate hexaamide. Adenosyl cobyrinate a,c diamide + 4 L-Glutamine + 4 ATP + 4 H2O <=> Adenosyl cobyrinate hexaamide + 4 L-Glutamate + 4 Orthophosphate + 4 ADP (R05225, EC 6.3.5.10). Catalysed by adenosylcobyric acid synthase: cobQ (BN44_10294).
3. Adenosyl cobyrinate hexaamide <=> Adenosyl cobinamide. ATP + Adenosyl cobyrinate hexaamide + (R)-1-Aminopropan-2-ol <=> ADP + Orthophosphate + Adenosyl cobinamide (R07302, EC 6.3.1.10). Catalysed by adenosylcobinamide-phosphate synthase: cobD (BN44_50178).
4. Adenosyl cobinamide <=> Adenosyl cobinamide phosphate. Adenosyl cobinamide + ATP <=> Adenosyl cobinamide phosphate + ADP (R05221, EC 2.7.1.156). Catalysed by adenosylcobinamide kinase / adenosylcobinamide-phosphate guanylyltransferase: cobU (BN44_10293). Alternatively: Adenosyl cobinamide + GTP <=> Adenosyl cobinamide phosphate + GDP (R06558, EC 2.7.1.156). Catalysed by adenosylcobinamide kinase / adenosylcobinamide-phosphate guanylyltransferase: cobU.
* Alternative to steps 3-4: Adenosyl cobyrinate hexaamide <=> Adenosyl cobinamide phosphate. Adenosyl cobyrinate hexaamide + D-1-Aminopropan-2-ol O-phosphate + ATP <=> Adenosyl cobinamide phosphate + ADP + Orthophosphate (R06529, EC 6.3.1.10). Catalysed by adenosylcobinamide-phosphate synthase: cobD.
5. Adenosyl cobinamide phosphate <=> Adenosine-GDP-cobinamide. Adenosyl cobinamide phosphate + GTP <=> Adenosine-GDP-cobinamide + Diphosphate (R05222, EC 2.7.7.62). Catalysed by adenosylcobinamide kinase / adenosylcobinamide-phosphate guanylyltransferase: cobU.
6. New starting compound: Dimethylbenzimidazole <=> N1-(5-Phospho-alpha-D-ribosyl)-5,6-dimethylbenzimidazole. Nicotinate D-ribonucleotide + Dimethylbenzimidazole <=> Nicotinate + N1-(5-Phospho-alpha-D-ribosyl)-5,6-dimethylbenzimidazole + H+ (R04148, EC 2.4.2.21). Catalysed by nicotinate-nucleotide--dimethylbenzimidazole phosphoribosyltransferase: cobT (BN44_50144).
7. N1-(5-Phospho-alpha-D-ribosyl)-5,6-dimethylbenzimidazole <=> alpha-Ribazole. N1-(5-Phospho-alpha-D-ribosyl)-5,6-dimethylbenzimidazole + H2O <=> alpha-Ribazole + Orthophosphate (R04594, EC 3.1.3.73). Catalysed by ribonuclease H / adenosylcobalamin/alpha-ribazole phosphatase: BN44_50169.
8. Adenosine-GDP-cobinamide + alpha-Ribazole <=> Cobamide coenzyme. Cobamide coenzyme + GMP <=> Adenosine-GDP-cobinamide + alpha-Ribazole (R05223, EC 2.7.8.26). Catalysed by adenosylcobinamide-GDP ribazoletransferase: cobS (BN44_50145).

Reaction sequence 13:
1. Oxaloacetate <=> Phosphoenolpyruvate. GTP + Oxaloacetate <=> GDP + Phosphoenolpyruvate + CO2 (R00431, EC 4.1.1.32). Catalysed by phosphoenolpyruvate carboxykinase (GTP): BN44_10245. Alternatively: ITP + Oxaloacetate <=> IDP + Phosphoenolpyruvate + CO2 (R00726, EC 4.1.1.32). Catalysed by phosphoenolpyruvate carboxykinase (GTP): BN44_10245.
2. Phosphoenolpyruvate <=> 2-Phospho-D-glycerate. Reaction R00658 (eno), as in step 9 of reaction sequence 8.
3. 2-Phospho-D-glycerate <=> 3-Phospho-D-glycerate. Reaction R01518 (gpm), as in step 8 of reaction sequence 8.
4. 3-Phospho-D-glycerate <=> 3-Phospho-D-glyceroyl phosphate. Reaction R01512 (pgk), as in step 7 of reaction sequence 8.
5. 3-Phospho-D-glyceroyl phosphate <=> D-Glyceraldehyde 3-phosphate. Reaction R01061 (gap), as in step 6 of reaction sequence 8.
6. D-Glyceraldehyde 3-phosphate <=> Glycerone phosphate. Reaction R01015 (tpi), as in step 5 of reaction sequence 8.
7. Glycerone phosphate + D-Glyceraldehyde 3-phosphate <=> D-Fructose 1,6-bisphosphate. Reaction R01068 (fba), as in step 4 of reaction sequence 8.
8. D-Fructose 1,6-bisphosphate <=> D-Fructose 6-phosphate. D-Fructose 1,6-bisphosphate + H2O <=> D-Fructose 6-phosphate + Orthophosphate (R00762, EC 3.1.3.11). Catalysed by fructose-1,6-bisphosphatase II: BN44_11223; fructose-bisphosphatase: gpm (BN44_60734).

Reaction sequence 14:
1. D-Glyceraldehyde 3-phosphate + Pyruvate <=> 1-Deoxy-D-xylulose 5-phosphate. Pyruvate + D-Glyceraldehyde 3-phosphate <=> 1-Deoxy-D-xylulose 5-phosphate + CO2 (R05636, EC 2.2.1.7). Catalysed by 1-deoxy-D-xylulose-5-phosphate synthase: dxs (BN44_60133), dxs (BN44_80040).
2. 1-Deoxy-D-xylulose 5-phosphate <=> 2-C-Methyl-D-erythritol 4-phosphate. 2-C-Methyl-D-erythritol 4-phosphate + NADP+ <=> 1-Deoxy-D-xylulose 5-phosphate + NADPH + H+ (R05688, EC 1.1.1.267). Catalysed by 1-deoxy-D-xylulose-5-phosphate reductoisomerase: dxr (BN44_60341).
3. 2-C-Methyl-D-erythritol 4-phosphate <=> 4-(Cytidine 5'-diphospho)-2-C-methyl-D-erythritol. 2-C-Methyl-D-erythritol 4-phosphate + CTP <=> 4-(Cytidine 5'-diphospho)-2-C-methyl-D-erythritol + Diphosphate (R05633, EC 2.7.7.60). Catalysed by 2-C-methyl-D-erythritol 4-phosphate cytidylyltransferase: ispD (BN44_110078).
4. 4-(Cytidine 5'-diphospho)-2-C-methyl-D-erythritol <=> 2-Phospho-4-(cytidine 5'-diphospho)-2-C-methyl-D-erythritol. 4-(Cytidine 5'-diphospho)-2-C-methyl-D-erythritol + ATP <=> 2-Phospho-4-(cytidine 5'-diphospho)-2-C-methyl-D-erythritol + ADP (R05634, EC 2.7.1.148). Catalysed by 4-diphosphocytidyl-2-C-methyl-D-erythritol kinase: ispE (BN44_11125).
5. 2-Phospho-4-(cytidine 5'-diphospho)-2-C-methyl-D-erythritol <=> 2-C-Methyl-D-erythritol 2,4-cyclodiphosphate. 2-Phospho-4-(cytidine 5'-diphospho)-2-C-methyl-D-erythritol <=> 2-C-Methyl-D-erythritol 2,4-cyclodiphosphate + CMP (R05637, EC 4.6.1.12). Catalysed by 2-C-methyl-D-erythritol 2,4-cyclodiphosphate synthase: ispF (BN44_110077).
6. 2-C-Methyl-D-erythritol 2,4-cyclodiphosphate <=> 1-Hydroxy-2-methyl-2-butenyl 4-diphosphate. 2-C-Methyl-D-erythritol 2,4-cyclodiphosphate + 2 Reduced ferredoxin <=> 1-Hydroxy-2-methyl-2-butenyl 4-diphosphate + H2O + 2 Oxidized ferredoxin (R08689, EC 1.17.7.1). Catalysed by (E)-4-hydroxy-3-methylbut-2-enyl-diphosphate synthase: gcpE (BN44_60339). Alternatively: 1-Hydroxy-2-methyl-2-butenyl 4-diphosphate + H2O + Oxidized flavodoxin <=> 2-C-Methyl-D-erythritol 2,4-cyclodiphosphate + Reduced flavodoxin (R10859, EC 1.17.7.3). Catalysed by (E)-4-hydroxy-3-methylbut-2-enyl-diphosphate synthase: gcpE.
7. 1-Hydroxy-2-methyl-2-butenyl 4-diphosphate <=> Isopentenyl diphosphate. 1-Hydroxy-2-methyl-2-butenyl 4-diphosphate + 2 Reduced ferredoxin + 2 H+ <=> Isopentenyl diphosphate + 2 Oxidized ferredoxin + H2O (R05884, EC 1.17.7.4). Catalysed by 4-hydroxy-3-methylbut-2-en-1-yl diphosphate reductase: lytB (BN44_11235), lytB (BN44_80041).
8. Isopentenyl diphosphate <=> Dimethylallyl diphosphate (R01123, EC 5.3.3.2). Catalysed by isopentenyl-diphosphate Delta-isomerase: idi (BN44_20323).

Reaction sequence 15:
1. L-Glutamyl-tRNA(Glu) <=> (S)-4-Amino-5-oxopentanoate. L-Glutamyl-tRNA(Glu) + NADPH + H+ <=> (S)-4-Amino-5-oxopentanoate + tRNA(Glu) + NADP+ (R04109, EC 1.2.1.70). Catalysed by glutamyl-tRNA reductase: hemA (BN44_10564).
2. (S)-4-Amino-5-oxopentanoate <=> 5-Aminolevulinate. 5-Aminolevulinate <=> (S)-4-Amino-5-oxopentanoate (R02272, EC 5.4.3.8). Catalysed by glutamate-1-semialdehyde 2,1-aminomutase: hemL (BN44_10582).
3. 5-Aminolevulinate <=> Porphobilinogen. 2 5-Aminolevulinate <=> Porphobilinogen + 2 H2O (R00036, EC 4.2.1.24). Catalysed by porphobilinogen synthase: hemB (BN44_10567).
4. Porphobilinogen <=> Hydroxymethylbilane. 4 Porphobilinogen + H2O <=> Hydroxymethylbilane + 4 Ammonia (R00084, EC 2.5.1.61). Catalysed by hydroxymethylbilane synthase: hemC (BN44_10565).
5. Hydroxymethylbilane <=> Uroporphyrinogen III. Hydroxymethylbilane <=> Uroporphyrinogen III + H2O (R03165, EC 4.2.1.75). Catalysed by uroporphyrinogen-III synthase: BN44_10299; uroporphyrinogen III methyltransferase / synthase: hemD (BN44_10566).
6. Uroporphyrinogen III <=> Coproporphyrinogen III. Uroporphyrinogen III <=> Coproporphyrinogen III + 4 CO2 (R03197, EC 4.1.1.37). Catalysed by uroporphyrinogen decarboxylase: hemE (BN44_60129).
7. Coproporphyrinogen III <=> Coproporphyrin III. Coproporphyrinogen III + 3 Oxygen <=> Coproporphyrin III + 3 Hydrogen peroxide (R04178, EC 1.3.3.15). Catalysed by protoporphyrinogen/coproporphyrinogen III oxidase: hemY (BN44_60128).
8. Coproporphyrin III <=> Fe-coproporphyrin III. Fe-coproporphyrin III + 2 H+ <=> Coproporphyrin III + Fe2+ (R11329, EC 4.99.1.9). Catalysed by protoporphyrin/coproporphyrin ferrochelatase: hemZ (BN44_20040).
9. Fe-coproporphyrin III <=> Heme. Fe-coproporphyrin III + 2 Hydrogen peroxide <=> Heme + 2 CO2 + 4 H2O (R11522, EC 1.3.98.5). Catalysed by hydrogen peroxide-dependent heme synthase: BN44_60127.

Reaction sequence 16:
1. ADP <=> dADP. dADP + Thioredoxin disulfide + H2O <=> Thioredoxin + ADP (R02017, EC 1.17.4.1). Catalysed by ribonucleoside-diphosphate reductase alpha chain: nrdE (BN44_60562); ribonucleoside-diphosphate reductase beta chain: nrdB (BN44_10268), nrdF (BN44_40262), nrdF (BN44_60559).
2. dADP <=> dATP. ATP + dADP <=> ADP + dATP (R01137, EC 2.7.4.6). Catalysed by nucleoside-diphosphate kinase: ndkA (BN44_50428).
3. New starting compound: GDP <=> dGDP. dGDP + Thioredoxin disulfide + H2O <=> GDP + Thioredoxin (R02019, EC 1.17.4.1). Catalysed by ribonucleoside-diphosphate reductase alpha chain: nrdE; ribonucleoside-diphosphate reductase beta chain: nrdB, nrdF.
4. dGDP <=> dGTP. ATP + dGDP <=> ADP + dGTP (R01857, EC 2.7.4.6). Catalysed by nucleoside-diphosphate kinase: ndkA.
5. New starting compound: CDP <=> dCDP. dCDP + Thioredoxin disulfide + H2O <=> Thioredoxin + CDP (R02024, EC 1.17.4.1). Catalysed by ribonucleoside-diphosphate reductase alpha chain: nrdE; ribonucleoside-diphosphate reductase beta chain: nrdB, nrdF.
6. dCDP <=> dCTP. ATP + dCDP <=> ADP + dCTP (R02326, EC 2.7.4.6). Catalysed by nucleoside-diphosphate kinase: ndkA.
7. New starting compound: UDP <=> dUDP. dUDP + Thioredoxin disulfide + H2O <=> Thioredoxin + UDP (R02018, EC 1.17.4.1). Catalysed by ribonucleoside-diphosphate reductase alpha chain: nrdE; ribonucleoside-diphosphate reductase beta chain: nrdB, nrdF.
8. dUDP <=> dUTP. ATP + dUDP <=> ADP + dUTP (R02331, EC 2.7.4.6). Catalysed by nucleoside-diphosphate kinase: ndkA.

Reaction sequence 17:
1. L-Glutamyl-tRNA(Glu) <=> (S)-4-Amino-5-oxopentanoate. Reaction R04109 (hemA), as in step 1 of reaction sequence 15.
2. (S)-4-Amino-5-oxopentanoate <=> 5-Aminolevulinate. Reaction R02272 (hemL), as in step 2 of reaction sequence 15.
3. 5-Aminolevulinate <=> Porphobilinogen. Reaction R00036 (hemB), as in step 3 of reaction sequence 15.
4. Porphobilinogen <=> Hydroxymethylbilane. Reaction R00084 (hemC), as in step 4 of reaction sequence 15.
5. Hydroxymethylbilane <=> Uroporphyrinogen III. Reaction R03165 (BN44_10299, hemD), as in step 5 of reaction sequence 15.
6. Uroporphyrinogen III <=> Precorrin 2. 2 S-Adenosyl-L-methionine + Uroporphyrinogen III <=> 2 S-Adenosyl-L-homocysteine + Precorrin 2 (R03194, EC 2.1.1.107). Catalysed by uroporphyrin-III C-methyltransferase / precorrin-2 dehydrogenase / sirohydrochlorin ferrochelatase: cysG (BN44_60314); uroporphyrinogen III methyltransferase / synthase: hemD.
7. Precorrin 2 <=> Sirohydrochlorin. Precorrin 2 + NAD+ <=> Sirohydrochlorin + NADH + H+ (R03947, EC 1.3.1.76). Catalysed by uroporphyrin-III C-methyltransferase / precorrin-2 dehydrogenase / sirohydrochlorin ferrochelatase: cysG.
8. Sirohydrochlorin <=> Siroheme. Siroheme + 2 H+ <=> Fe2+ + Sirohydrochlorin (R02864, EC 4.99.1.4). Catalysed by uroporphyrin-III C-methyltransferase / precorrin-2 dehydrogenase / sirohydrochlorin ferrochelatase: cysG.

Reaction sequence 18 (genes listed for only part of it):
1. Oxaloacetate + Propanoyl-CoA <=> 2-Methylcitrate. 2-Methylcitrate + CoA <=> Propanoyl-CoA + Oxaloacetate + H2O (R00931, EC 2.3.3.5). Catalysed by 2-methylcitrate synthase: gltA.
2. 2-Methylcitrate <=> 2-Methyl-trans-aconitate. Reaction R11263. No gene is listed for this step.
3. 2-Methyl-trans-aconitate <=> (Z)-But-2-ene-1,2,3-tricarboxylate. Reaction R11264. No gene is listed for this step.
* Alternative to steps 2-3: 2-Methylcitrate <=> (Z)-But-2-ene-1,2,3-tricarboxylate. 2-Methylcitrate <=> (Z)-But-2-ene-1,2,3-tricarboxylate + H2O (R04424, EC 4.2.1.79). Catalysed by 2-methylcitrate dehydratase: BN44_11258.
4. (Z)-But-2-ene-1,2,3-tricarboxylate <=> (2S,3R)-3-Hydroxybutane-1,2,3-tricarboxylate. (2S,3R)-3-Hydroxybutane-1,2,3-tricarboxylate <=> (Z)-But-2-ene-1,2,3-tricarboxylate + H2O (R04425, EC 4.2.1.99). Catalysed by aconitate hydratase A / 2-methylisocitrate dehydratase: acnA.
5. (2S,3R)-3-Hydroxybutane-1,2,3-tricarboxylate <=> Succinate. (2S,3R)-3-Hydroxybutane-1,2,3-tricarboxylate <=> Pyruvate + Succinate (R00409, EC 4.1.3.30). Catalysed by isocitrate/methylisocitrate lyase: icl (BN44_10517), aceA (BN44_40186).
6. Succinate <=> Fumarate. Reaction R02164 (BN44_10285, sdhA, BN44_10284, sdhB, sdhC, sdhD, frdA, frdB, frdC, frdD), as in step 8 of reaction sequence 4.
7. Fumarate <=> (S)-Malate. Reaction R01082 (fum), as in step 9 of reaction sequence 4.

Name of this pathway: Metabolic pathways - Mycobacterium canettii CIPT 140060008
KEGG pathway mcq01100
